One subsystem of EMBL GEMs Christensenella timonensis Marseille P2437, a genome-scale metabolic model of Christensenella timonensis Marseille P2437: 5 reactions and 2 genes.
The model file names no subsystems; reactions are grouped by the subsystem or pathway that their identifiers have in BiGG, VMH, KEGG or MetaCyc, so a group may be only a fragment of its pathway.

reaction | equation | compartment | EC | gene rule | PMID
Acetyl CoA C acyltransferase  decanoyl CoA | Acetyl-CoA + Decanoyl CoA <=> 3-Oxododecanoyl-CoA + CoA | cytosol | 2.3.1.16 | - | -
Acetyl CoA C acyltransferase  dodecanoyl CoA | Acetyl-CoA + Dodecanoyl CoA n C120CoA <=> 3-Oxotetradecanoyl-CoA + CoA | cytosol | - | - | -
Acyl CoA dehydrogenase  2 methylbutnoyl CoA | O2 + 2 2-Methylbutanoyl-CoA => 2 H2O + 2 Trans-2-Methylbut-2-enoyl-CoA | cytosol | 1.3.99.2 | WP_066648784.1 | -
Acyl CoA dehydrogenase  decanoyl CoA | NAD+ + Decanoyl CoA <=> Trans-Dec-2-enoyl-CoA + H+ + NADH | cytosol | 1.1.1, 1.3.99.3 | WP_066648695.1 | -
Acyl CoA dehydrogenase  dodecanoyl CoA | NAD+ + Dodecanoyl CoA n C120CoA <=> H+ + NADH + Trans Dodec 2 enoyl CoA | cytosol | - | WP_066648695.1 | -

Subsystem: Lipids